Glutathione metabolism in Clostridium symbiosum WAL 14163
Subsystem of AGORA2 Clostridium symbiosum WAL 14163, a genome-scale metabolic model of Clostridium symbiosum WAL 14163, version 2.01. It holds 4 reactions and 15 genes.

- L-3-Cyanoalanine + L-glutamate + H+ <-> gamma-Glutamyl-beta-cyanoalanine + H2O in the cytosol. (5-Glutamyl)-peptide:amino-acid 5-glutamyltransferase (EC 2.3.2.2), encoded by 742740.3.peg.1264 or 742740.3.peg.1571 or 742740.3.peg.2760 or 742740.3.peg.2766 or 742740.3.peg.3676 or 742740.3.peg.4243 or 742740.3.peg.470.
- L-3-Cyanoalanine + L-glutamate + 2 H+ -> gamma-Glutamyl-3-aminopropiononitrile + CO2 + H2O in the cytosol. (5-Glutamyl)-peptide:amino-acid 5-glutamyltransferase (EC 2.3.2.2), encoded by 742740.3.peg.1264 or 742740.3.peg.1571 or 742740.3.peg.2760 or 742740.3.peg.2766 or 742740.3.peg.3676 or 742740.3.peg.4243 or 742740.3.peg.470.
- L-cysteinylglycine + H2O -> L-cysteine + Glycine in the cytosol. Alanyl Aminopeptidase (Cys-Gly) (EC 3.4.11.1, 3.4.11.2, 3.4.11.23, 3.4.13.-, 3.4.13.18), encoded by (742740.3.peg.1548 and 742740.3.peg.2891) or 742740.3.peg.2073 or 742740.3.peg.2092 or 742740.3.peg.262 or 742740.3.peg.3775 or 742740.3.peg.461 or 742740.3.peg.533.
- L-cysteinylglycine + L-glutamate -> Reduced glutathione + H2O in the cytosol. Gamma-glutamyltransferase (EC 2.3.2.2), encoded by 742740.3.peg.1264 or 742740.3.peg.1571 or 742740.3.peg.2760 or 742740.3.peg.2766 or 742740.3.peg.3676 or 742740.3.peg.4243 or 742740.3.peg.470.